# Mycolic acid biosynthesis - Clostridium pasteurianum BC1
KEGG pathway cpas00074
Organism: Clostridium pasteurianum BC1 (Prokaryotes > Bacteria > Clostridia > Clostridium)
The steps and any description are KEGG's general ones. This genome's genes are matched to them by orthology.
Class: Metabolism > Lipid metabolism

Reactions
* Malonyl-CoA + Acyl-carrier protein => Malonyl-[acyl-carrier protein]. Malonyl-CoA + Acyl-carrier protein <=> CoA + Malonyl-[acyl-carrier protein] (R01626, EC 2.3.1.39). Catalysed by [acyl-carrier-protein] S-malonyltransferase: Clopa_4811.
* Apo-[acyl-carrier protein] => Acyl-carrier protein. CoA + Apo-[acyl-carrier protein] <=> Adenosine 3',5'-bisphosphate + Acyl-carrier protein (R01625, EC 2.7.8.7). Catalysed by holo-[acyl-carrier protein] synthase: Clopa_3610.

Other genes on the map
* Clopa_2474: acyl carrier protein [K02078]
* Clopa_4014: acyl carrier protein [K02078]
